One subsystem of KBase model GCF_000196435.1, a genome-scale metabolic model of Bartonella tribocorum CIP 105476: 7 reactions and 6 genes.
The model file names no subsystems; reactions are grouped by the subsystem or pathway that their identifiers have in BiGG, VMH, KEGG or MetaCyc, so a group may be only a fragment of its pathway.

1. ATP:4-amino-5-hydroxymethyl-2-methylpyrimidine 5-phosphotransferase, EC 2.7.1.49
   ATP + Toxopyrimidine <-> ADP + H+ + 4-Amino-5-phosphomethyl-2-methylpyrimidine  (cytosol)
   Genes: BTR_RS11680 and BTR_RS03615

2. ATP:4-amino-2-methyl-5-phosphomethylpyrimidine phosphotransferase, EC 2.7.4.7
   ATP + H+ + 4-Amino-5-phosphomethyl-2-methylpyrimidine <-> ADP + 4-Amino-2-methyl-5-diphosphomethylpyrimidine  (cytosol)
   Genes: BTR_RS11680 and BTR_RS03615

3. 2-methyl-4-amino-5-hydroxymethylpyrimidine-diphosphate:4-methyl-5-(2-phosphoethyl)-thiazole 2-methyl-4-aminopyridine-5-methenyltransferase, EC 2.5.1.3
   4-Methyl-5--2-phosphoethyl-thiazole + 4-Amino-2-methyl-5-diphosphomethylpyrimidine <-> PPi + Thiamine phosphate  (cytosol)
   Genes: BTR_RS03620

4. ATP:thiamin-phosphate phosphotransferase, EC 2.7.4.16
   ATP + H+ + Thiamine phosphate -> ADP + TPP  (cytosol)

5. ATP:thiamine diphosphotransferase, EC 2.7.6.2
   ATP + Thiamin <-> AMP + TPP + H+  (cytosol)
   Genes: BTR_RS10755

6. glycine oxidase, EC 1.4.3.19
   Glycine -> 3 H+ + Iminoglycine  (cytosol)
   Genes: BTR_RS03635

7. 1-Deoxy-D-xylulose-5-phosphate pyruvate-lyase (carboxylating), EC 2.2.1.7
   Pyruvate + H+ + Glyceraldehyde3-phosphate -> CO2 + 1-deoxy-D-xylulose5-phosphate  (cytosol)
   Genes: BTR_RS03095

Subsystem: Thiamine metabolism